AGORA2 Staphylococcus sp HGB0015: Purine catabolism
Organism: Staphylococcus sp HGB0015
9 reactions and 6 genes.

- Adenosine + H2O → Adenine + D-ribose in the cytosol. adenosine hydrolase (EC 3.2.2.8), encoded by HMPREF1208_RS02250.
- 2-deoxyadenosine + phosphate ⇌ 2-Deoxy-D-ribose 1-phosphate + Adenine in the cytosol. Purine-Nucleoside Phosphorylase (Deoxyadenosine) (EC 2.4.2.1), encoded by HMPREF1208_RS10835 or HMPREF1208_RS07025.
- Deoxyguanosine + phosphate ⇌ 2-Deoxy-D-ribose 1-phosphate + Guanine in the cytosol. Purine-Nucleoside Phosphorylase (Deoxyguanosine) (EC 2.4.2.1, 2.4.2.4), encoded by HMPREF1208_RS10835 or HMPREF1208_RS07025.
- Deoxyinosine + phosphate ⇌ 2-Deoxy-D-ribose 1-phosphate + Hypoxanthine in the cytosol. Purine-Nucleoside Phosphorylase (Deoxyinosine) (EC 2.4.2.1, 2.4.2.4), encoded by HMPREF1208_RS07025 or HMPREF1208_RS10835.
- Inosine + phosphate ⇌ Hypoxanthine + alpha-D-Ribose 1-phosphate in the cytosol. Purine-Nucleoside Phosphorylase (Inosine) (EC 2.4.2.1, 2.4.2.15), encoded by HMPREF1208_RS07025 or HMPREF1208_RS10835.
- Guanosine + phosphate ⇌ Guanine + alpha-D-Ribose 1-phosphate in the cytosol. Purine-Nucleoside Phosphorylase (Guanosine) (EC 2.4.2.1, 2.4.2.15), encoded by HMPREF1208_RS07025 or HMPREF1208_RS10835.
- H2O + IMP → Inosine + phosphate in the cytosol. 5-Nucleotidase (IMP) (EC 3.1.3.5, 3.1.3.99), encoded by HMPREF1208_RS06010.
- Diphosphate + Xanthosine 5-phosphate ⇌ 5-Phospho-alpha-D-ribose 1-diphosphate + Xanthine in the cytosol. Xanthine phosphoribosyltransferase, reversible (EC 2.4.2.22, 2.4.2.8), encoded by HMPREF1208_RS07140.
- GTP + H2O → GMP + H+ + Diphosphate in the cytosol. Guanosine 5-Triphosphate Pyrophosphohydrolase (EC 3.6.1.19), encoded by HMPREF1208_RS11350.